One subsystem of AGORA2 Campylobacter coli 59 2, a genome-scale metabolic model of Campylobacter coli 59 2, version 2.01: 7 reactions and 5 genes.

- 2-Deoxy-5-hydroxymethylcytidine-5-diphosphate + ATP <=> 2-Deoxy-5-hydroxymethylcytidine-5-triphosphate + ADP in the cytosol. ATP:2-deoxy-5-hydroxymethylcytidine-5-diphosphate phosphotransferase, encoded by ndk.
- Cytidine + H2O + H+ => Ammonium + Uridine in the cytosol. Cytidine Deaminase (EC 3.5.4.5), encoded by CCO6_RS05490. Rhea 16072; KEGG R01878; MetaNetX MNXR97039.
- Deoxycytidine + H2O + H+ => Deoxyuridine + Ammonium in the cytosol. Deoxycytidine Deaminase (EC 3.5.4.5), encoded by CCO6_RS05490. Rhea 13436; KEGG R02485; MetaNetX MNXR97207.
- dUTP + H2O => dUMP + H+ + Diphosphate in the cytosol. DUTP Diphosphatase (EC 3.6.1.-, 3.6.1.23, 3.6.1.9), encoded by CCO6_RS01480. Rhea 10251; KEGG R02100; MetaNetX MNXR97822.
- dUMP + H2O => Deoxyuridine + phosphate in the cytosol. 5-Nucleotidase (dUMP) (EC 3.1.3.5, 3.1.3.89), encoded by CCO6_RS07800. Rhea 29358; KEGG R02102; MetaNetX MNXR102028.
- 5,6-dihydrouracil + NAD+ => H+ + NADH + uracil in the cytosol. 5, 6-Dihydrouracil:NAD+ Oxidoreductase (EC 1.3.1.1), encoded by FOC43_RS06820. MetaNetX MNXR5810.
- H+ + NADH + Thymine => 5,6-dihydrothymine + NAD+ in the cytosol. 5, 6-Dihydrothymine:NAD+ Oxidoreductase (EC 1.3.1.1), encoded by FOC43_RS06820. KEGG R01414; MetaNetX MNXR105323.

Genes: ndk, CCO6_RS05490, CCO6_RS01480, CCO6_RS07800, FOC43_RS06820

Subsystem: Pyrimidine catabolism